One subsystem of 244362.0 (lanl/friendlyNets), a genome-scale metabolic model of Ruminococcus sp. YE71: 3 reactions and 3 genes.
The model file names no subsystems; reactions are grouped by the subsystem or pathway that their identifiers have in BiGG, VMH, KEGG or MetaCyc, so a group may be only a fragment of its pathway.

- D-fructose-6-phosphate + ATP → D-fructose-1,6-bisphosphate + ADP + H+ in the cytosol. ATP:D-fructose-6-phosphate 1-phosphotransferase (EC 2.7.1.11), encoded by SFW26505.1 or SFW27195.1.
- D-fructose-1,6-bisphosphate ⇌ Glycerone-phosphate + Glyceraldehyde3-phosphate in the cytosol. D-fructose-1,6-bisphosphate D-glyceraldehyde-3-phosphate-lyase (glycerone-phosphate-forming) (EC 4.1.2.13), encoded by SFW29939.1.
- Formaldehyde + GSH ⇌ S-(Hydroxymethyl)glutathione in the cytosol. S-(hydroxymethyl)glutathione synthase (EC 4.4.1.22), no gene assigned.

Genes: SFW26505.1, SFW27195.1, SFW29939.1

Subsystem: Methane metabolism